2702.482 (emmamglass/bacterialvaginosis_interactions): Alanine, aspartate and glutamate metabolism
Organism: Gardnerella vaginalis
12 reactions and 17 genes.
The model file names no subsystems; reactions are grouped by the subsystem or pathway that their identifiers have in BiGG, VMH, KEGG or MetaCyc, so a group may be only a fragment of its pathway.
Identifiers like gva:HMPREF0424_1220 are KEGG genes, often of other species, which seem to stand in for this genome's matching genes.

reaction | equation | compartment | EC | gene rule | PMID
rxn30355_c: 2-oxoglutarate-glutamate aminotransferase | L-Aspartate + 2-Oxoglutarate <=> Oxaloacetate + L-Glutamate | cytosol | 2.6.1.1 | gva:HMPREF0424_1220 | -
rxn19836_c: Glutamate-Ammonia Ligase | ATP + NH3 + L-Glutamate => ADP + Phosphate + L-Glutamine + H+ | cytosol | 6.3.1.2 | gva:HMPREF0424_1112 or gva:HMPREF0424_1140 | -
rxn30680_c: GLUN | H2O + L-Glutamine => NH3 + L-Glutamate | cytosol | 3.5.1.2, 3.5.1.38, 6.3.5.4 | gva:HMPREF0424_0918 or haxi:HAALTHF_04080n or gva:HMPREF0424_0917 | -
rxn27889_c: GOGAT | NADP + 2 L-Glutamate <=> NADPH + 2-Oxoglutarate + L-Glutamine + H+ | cytosol | 1.4.1.13 | mcg:GL4_3123 or dms:E8L03_11935 | -
rxn27887_c: Glutamate Dehydrogenase 2 | H2O + NADP + L-Glutamate <=> NADPH + NH3 + 2-Oxoglutarate + H+ | cytosol | 1.4.1.3, 1.4.1.4 | mcg:GL4_3123 or dms:E8L03_11935 | -
rxn38029_c: ALT | 2-Oxoglutarate + L-Alanine <=> Pyruvate + L-Glutamate | cytosol | 2.6.1.2 | gva:HMPREF0424_1311 or gva:HMPREF0424_0819 | -
rxn32371_c: Glucosamine--Fructose-6-Phosphate Aminotransferase (Isomerizing) | L-Glutamine + D-fructose-6-phosphate <=> L-Glutamate + D-Glucosamine phosphate | cytosol | 2.6.1.16 | gva:HMPREF0424_1065 | -
rxn38046_c: AS | H2O + ATP + L-Aspartate + L-Glutamine => L-Asparagine + PPi + AMP + L-Glutamate + 2 H+ | cytosol | 6.3.5.4 | gva:HMPREF0424_0474 | -
rxn30618_c: ASNN | H2O + L-Asparagine => NH3 + L-Aspartate | cytosol | 3.5.1.1, 3.5.1.38 | frc:KX01_641 | -
rxn27717_c: ARGSS | Citrulline + ATP + L-Aspartate => L-Argininosuccinate + PPi + AMP + 2 H+ | cytosol | 6.3.4.5 | gva:HMPREF0424_0674 | -
rxn27716_c: 2-(Nomega-L-arginino)succinate arginine-lyase (fumarate-forming) | L-Argininosuccinate <=> L-Arginine + Fumarate | cytosol | 4.3.2.1 | gva:HMPREF0424_0675 or cbol:CGC65_22565 | -
rxn00348_c: Aspartate Racemase | L-Aspartate <=> D-Aspartate | cytosol | 5.1.1.13 | gva:HMPREF0424_0465 | -

Genes: gva:HMPREF0424_1220, gva:HMPREF0424_0918, haxi:HAALTHF_04080n, gva:HMPREF0424_0917, gva:HMPREF0424_1112, gva:HMPREF0424_1140, gva:HMPREF0424_0674, gva:HMPREF0424_0474, gva:HMPREF0424_0465, gva:HMPREF0424_0675, cbol:CGC65_22565, mcg:GL4_3123, dms:E8L03_11935, gva:HMPREF0424_1311, gva:HMPREF0424_0819, frc:KX01_641, gva:HMPREF0424_1065